Path2Models BMID000000141658: Alanine, aspartate and glutamate metabolism
Organism: Pseudomonas fulva (strain 12-X)
31 reactions and 65 genes.
The model assigns no subsystems; reactions are grouped by the KEGG pathway of their KEGG reaction, so a group may be only a fragment of its pathway. Arrows are two-way because the pipeline did not curate directions.

- H2O + L-glutamine zwitterion + 5-phosphoribosyl diphosphate ⇌ diphosphate(3-) + 5-phosphonato-D-ribosylaminium(1-) + L-glutamate in the intracellular. 5-phosphoribosylamine:diphosphate phospho-alpha-D-ribosyltransferase (glutamate-amidating) (EC 2.4.2.14), encoded by Psefu_3063 or MetaCyc_GHQV_3118_MONOMER.
- H2O + 2 ATP + L-glutamine zwitterion + bicarbonate ⇌ 2 H(+) + carbamoyl phosphate(2-) + 2 ADP + L-glutamate + phosphate in the intracellular. hydrogen-carbonate:L-glutamine amido-ligase (ADP-forming, carbamate-phosphorylating) (EC 6.3.5.5), encoded by Psefu_3597 or Psefu_3598 or MetaCyc_GHQV_3670_MONOMER.
- H(+) + N-carbamoyl-L-aspartate(2-) + phosphate ⇌ carbamoyl phosphate(2-) + L-aspartate(1-) in the intracellular. carbamoyl-phosphate:L-aspartate carbamoyltransferase (EC 2.1.3.2), encoded by Psefu_0314 or MetaCyc_GHQV_320_MONOMER.
- H(+) + IMP(2-) + L-aspartate(1-) + GTP ⇌ 2 H(+) + GDP(2-) + N(6)-(1,2-dicarboxylatoethyl)-AMP(4-) + phosphate in the intracellular. IMP:L-aspartate ligase (GDP-forming) (EC 6.3.4.4), encoded by Psefu_4101 or MetaCyc_GHQV_4181_MONOMER.
- AMP + fumarate(2-) ⇌ N(6)-(1,2-dicarboxylatoethyl)-AMP(4-) in the intracellular. N6-(1,2-dicarboxyethyl)AMP AMP-lyase (fumarate-forming) (EC 4.3.2.2), encoded by Psefu_2321 or MetaCyc_GHQV_2354_MONOMER.
- H2O + ATP + L-glutamine zwitterion + L-aspartate(1-) ⇌ H(+) + diphosphate(3-) + AMP + L-asparagine zwitterion + L-glutamate in the intracellular. L-aspartate:L-glutamine amido-ligase (AMP-forming) (EC 6.3.5.4), encoded by Psefu_1976 or Psefu_2138 or Psefu_4400 or Psefu_0430 or Psefu_0431 or MetaCyc_GHQV_2006_MONOMER or MetaCyc_GHQV_2168_MONOMER.
- NH4(+) + L-aspartate(1-) ⇌ L-asparagine zwitterion + H2O in the intracellular. L-Asparagine amidohydrolase (EC 3.5.1.1, 3.5.1.38, 3.5.5.4), encoded by Psefu_4400 or Psefu_1976 or Psefu_2138 or MetaCyc_GHQV_4480_MONOMER.
- H(+) + diphosphate(3-) + AMP + L-asparagine zwitterion ⇌ NH4(+) + ATP + L-aspartate(1-) in the intracellular. L-aspartate:ammonia ligase (AMP-forming) (EC 6.3.1.1, 6.3.5.4), encoded by Psefu_1976 or Psefu_2138 or Psefu_4400 or MetaCyc_GHQV_2006_MONOMER or MetaCyc_GHQV_2168_MONOMER.
- H2O + dioxygen + L-aspartate(1-) ⇌ NH4(+) + hydrogen peroxide + oxaloacetate in the intracellular. L-Aspartic acid:oxygen oxidoreductase (deaminating) (EC 1.4.3.15, 1.4.3.16, 1.4.3.2), encoded by Psefu_3243.
- NH4(+) + fumarate(2-) ⇌ L-aspartate(1-) in the intracellular. L-Aspartate ammonia-lyase (EC 3.5.1.38, 4.3.1.1), encoded by Psefu_4395 or MetaCyc_GHQV_4475_MONOMER.
- H(+) + diphosphate(3-) + AMP + (N(omega)-L-arginino)succinate(1-) ⇌ L-citrulline zwitterion + ATP + L-aspartate(1-) in the intracellular. L-Citrulline:L-aspartate ligase (AMP-forming) (EC 6.3.4.5), encoded by Psefu_1342 or MetaCyc_GHQV_1368_MONOMER.
- pyruvate + L-aspartate(1-) ⇌ L-alanine zwitterion + oxaloacetate in the intracellular. L-alanine:oxaloacetate aminotransferase (EC 2.6.1.12), encoded by Psefu_2693.
- pyruvate + L-glutamate ⇌ 2-oxoglutarate + L-alanine zwitterion in the intracellular. L-Alanine:2-oxoglutarate aminotransferase (EC 2.6.1.2), encoded by Psefu_2693.
- H(+) + 2-oxoglutarate + L-glutamine zwitterion + NADPH ⇌ NADP(+) + 2 L-glutamate in the intracellular. L-Glutamate:NADP+ oxidoreductase (transaminating) (EC 1.4.1.13), encoded by Psefu_0430 or Psefu_0431 or Psefu_1848 or Psefu_3724 or Psefu_1976 or Psefu_2138 or MetaCyc_GHQV_437_MONOMER.
- H(+) + NADH(2-) + 2-oxoglutarate + L-glutamine zwitterion ⇌ NAD(+) + 2 L-glutamate in the intracellular. L-glutamate:NAD+ oxidoreductase (transaminating) (EC 1.4.1.14), encoded by Psefu_0430 or Psefu_0431 or Psefu_1848 or Psefu_3724 or Psefu_1976 or Psefu_2138.
- H2O + NAD(+) + L-glutamate ⇌ H(+) + NADH(2-) + NH4(+) + 2-oxoglutarate in the intracellular. L-glutamate:NAD+ oxidoreductase (deaminating) (EC 1.4.1.2, 1.4.1.3, 1.4.1.4), encoded by Psefu_1848 or Psefu_3724 or Psefu_0430 or Psefu_0431 or MetaCyc_GHQV_1878_MONOMER.
- H2O + NADP(+) + L-glutamate ⇌ H(+) + NH4(+) + 2-oxoglutarate + NADPH in the intracellular. L-Glutamate:NADP+ oxidoreductase (deaminating) (EC 1.4.1.13, 1.4.1.2, 1.4.1.3, 1.4.1.4), encoded by Psefu_3724 or Psefu_0430 or Psefu_0431 or Psefu_1848 or MetaCyc_GHQV_437_MONOMER or MetaCyc_GHQV_3797_MONOMER.
- oxaloacetate + L-glutamate ⇌ 2-oxoglutarate + L-aspartate(1-) in the intracellular. L-Aspartate:2-oxoglutarate aminotransferase (EC 2.6.1.1), encoded by Psefu_2693 or MetaCyc_GHQV_721_MONOMER or MetaCyc_GHQV_2741_MONOMER or MetaCyc_GHQV_3145_MONOMER or MetaCyc_GHQV_3720_MONOMER.
- 4-oxobutanoate + L-glutamate ⇌ 4-aminobutanoate + 2-oxoglutarate in the intracellular. 4-aminobutanoate:2-oxoglutarate aminotransferase (EC 2.6.1.19), encoded by MetaCyc_GHQV_226_MONOMER.
- D-aspartate(1-) ⇌ L-aspartate(1-) in the intracellular. aspartate racemase (EC 5.1.1.13), encoded by MetaCyc_GHQV_481_MONOMER.
- H(+) + L-glutamine zwitterion + ADP + phosphate ⇌ NH4(+) + ATP + L-glutamate in the intracellular. L-Glutamate:ammonia ligase (ADP-forming) (EC 6.3.1.2), encoded by Psefu_0225 or Psefu_0362 or Psefu_0363 or Psefu_1007 or Psefu_1212 or Psefu_1404 or Psefu_3896 or Psefu_4402 or MetaCyc_GHQV_3973_MONOMER.
- H2O + L-glutamine zwitterion ⇌ NH4(+) + L-glutamate in the intracellular. L-Glutamine amidohydrolase (EC 1.4.1.13, 1.4.7.1, 3.5.1.2, 3.5.1.38, 4.3.3.6, 6.3.5.4, 6.3.5.5), encoded by Psefu_4402 or Psefu_0225 or Psefu_0362 or Psefu_0363 or Psefu_1007 or Psefu_1212 or Psefu_1404 or Psefu_3896 or MetaCyc_GHQV_2006_MONOMER or MetaCyc_GHQV_436_MONOMER or MetaCyc_GHQV_437_MONOMER or MetaCyc_GHQV_2168_MONOMER or MetaCyc_GHQV_3670_MONOMER or MetaCyc_GHQV_4482_MONOMER.
- 2 H2O + (S)-1-pyrroline-5-carboxylate + NAD(+) ⇌ H(+) + NADH(2-) + L-glutamate in the intracellular. (S)-1-pyrroline-5-carboxylate:NAD+ oxidoreductase (EC 1.5.1.-, 1.5.1.12), encoded by Psefu_1551.
- 2 H2O + (S)-1-pyrroline-5-carboxylate + NADP(+) ⇌ H(+) + NADPH + L-glutamate in the intracellular. (S)-1-pyrroline-5-carboxylate:NADP+ oxidoreductase (EC 1.5.1.12), encoded by Psefu_1551 or MetaCyc_GHQV_1581_MONOMER.
- L-glutamine zwitterion + beta-D-fructofuranose 6-phosphate(2-) ⇌ 2-ammonio-2-deoxy-D-glucopyranose 6-phosphate(1-) + L-glutamate in the intracellular. L-glutamine:D-fructose-6-phosphate isomerase (deaminating) (EC 2.6.1.16), encoded by Psefu_4474 or Psefu_1871 or MetaCyc_GHQV_4554_MONOMER.
- 2 H(+) + NADH(2-) + succinate(2-) ⇌ 4-oxobutanoate + H2O + NAD(+) in the intracellular. Succinate-semialdehyde:NAD+ oxidoreductase (EC 1.2.1.16, 1.2.1.24), encoded by Psefu_0095 or Psefu_1095 or Psefu_1099 or MetaCyc_GHQV_35_MONOMER or MetaCyc_GHQV_95_MONOMER or MetaCyc_GHQV_225_MONOMER or MetaCyc_GHQV_1121_MONOMER or MetaCyc_GHQV_1125_MONOMER or MetaCyc_GHQV_3825_MONOMER.
- H2O + L-alanine zwitterion + NAD(+) ⇌ H(+) + NADH(2-) + NH4(+) + pyruvate in the intracellular. L-Alanine:NAD+ oxidoreductase (deaminating) (EC 1.4.1.1), encoded by Psefu_2693.
- 3 H(+) + carbamoyl phosphate(2-) + 2 ADP + phosphate ⇌ CO(2) + NH4(+) + H2O + 2 ATP in the intracellular. Carbon-dioxide:ammonia ligase (ADP-forming,carbamate-phosphorylating) (EC 6.3.4.16), encoded by MetaCyc_GHQV_3669_MONOMER.
- pyruvate + glycine ⇌ L-alanine zwitterion + glyoxylate in the intracellular. L-Alanine:glyoxylate aminotransferase (EC 2.6.1.44), encoded by Psefu_2693 or MetaCyc_GHQV_1028_MONOMER.
- 2 H(+) + succinate(2-) + NADPH ⇌ 4-oxobutanoate + H2O + NADP(+) in the intracellular. Succinate-semialdehyde:NADP+ oxidoreductase (EC 1.2.1.16, 1.2.1.79), encoded by Psefu_0095 or Psefu_1095 or Psefu_1099.
- L-argininium(1+) + fumarate(2-) ⇌ (N(omega)-L-arginino)succinate(1-) in the intracellular. 2-(Nomega-L-arginino)succinate arginine-lyase (fumarate-forming) (EC 4.3.2.1), encoded by Psefu_0397 or MetaCyc_GHQV_403_MONOMER.